A KEGG organism pathway
Organism: Rhodococcus sp. H-CA8f (Prokaryotes > Bacteria > Actinomycetota > Rhodococcus)
Genes are placed on KEGG's reference pathway by orthology. The organism may not use every step.
Only part of this genome's gene assignments is listed here.

## Reaction sequence 1
Step 1: D-Glucose 1-phosphate => dTDP-glucose. dTTP + D-Glucose 1-phosphate <=> Diphosphate + dTDP-glucose (R02328, EC 2.7.7.24). Catalysed by glucose-1-phosphate thymidylyltransferase: rfbA (CPI83_27650).
Step 2: dTDP-glucose => dTDP-4-oxo-6-deoxy-D-glucose. dTDP-glucose <=> dTDP-4-oxo-6-deoxy-D-glucose + H2O (R06513, EC 4.2.1.46). Catalysed by dTDP-glucose 4,6-dehydratase: rfbB (CPI83_27645).
Step 3: dTDP-4-oxo-6-deoxy-D-glucose <=> dTDP-4-dehydro-beta-L-rhamnose (R06514, EC 5.1.3.13). Catalysed by dTDP-4-dehydrorhamnose 3,5-epimerase: CPI83_27655.
Step 4: dTDP-4-dehydro-beta-L-rhamnose => dTDP-L-rhamnose. dTDP-L-rhamnose + NADP+ <=> dTDP-4-dehydro-beta-L-rhamnose + NADPH + H+ (R02777, EC 1.1.1.133). Catalysed by dTDP-4-dehydrorhamnose reductase: rfbD (CPI83_18570).

## Reaction sequence 2
Step 1: GDP-mannose => GDP-4-dehydro-6-deoxy-D-mannose. GDP-mannose <=> GDP-4-dehydro-6-deoxy-D-mannose + H2O (R00888, EC 4.2.1.47). Catalysed by GDPmannose 4,6-dehydratase: gmd (CPI83_22560), gmd (CPI83_22620).
Step 2: GDP-4-dehydro-6-deoxy-D-mannose => GDP-L-fucose. GDP-L-fucose + NADP+ <=> GDP-4-dehydro-6-deoxy-D-mannose + NADPH + H+ (R05692, EC 1.1.1.271). Catalysed by GDP-L-fucose synthase: CPI83_22555, CPI83_22615.

## Further reactions
- UDP-glucose => UDP-glucuronate. UDP-glucose + H2O + 2 NAD+ <=> UDP-glucuronate + 2 NADH + 2 H+ (R00286, EC 1.1.1.22). Catalysed by UDPglucose 6-dehydrogenase: CPI83_22535, CPI83_22550, CPI83_22610.
- CDP-4-dehydro-6-deoxy-D-glucose => CDP-4-dehydro-3,6-dideoxy-D-glucose. CDP-4-dehydro-3,6-dideoxy-D-glucose + NAD+ + H2O <=> CDP-4-dehydro-6-deoxy-D-glucose + NADH + H+ (R03391, EC 1.17.1.1). Catalysed by CDP-4-dehydro-6-deoxyglucose reductase, E1: CPI83_26860.
- CDP-4-dehydro-6-deoxy-D-glucose => CDP-4-dehydro-3,6-dideoxy-D-glucose. CDP-4-dehydro-3,6-dideoxy-D-glucose + NADP+ + H2O <=> CDP-4-dehydro-6-deoxy-D-glucose + NADPH + H+ (R03392, EC 1.17.1.1). Catalysed by CDP-4-dehydro-6-deoxyglucose reductase, E1: CPI83_26860.
- dTDP-4-oxo-6-deoxy-D-glucose => dTDP-4-amino-4,6-dideoxy-D-galactose. dTDP-4-amino-4,6-dideoxy-D-galactose + 2-Oxoglutarate <=> dTDP-4-oxo-6-deoxy-D-glucose + L-Glutamate (R04438, EC 2.6.1.59). Catalysed by dTDP-4-amino-4,6-dideoxygalactose transaminase: CPI83_17290.
- D-Mannose 1-phosphate <=> GDP-mannose. GTP + D-Mannose 1-phosphate <=> Diphosphate + GDP-mannose (R00885, EC 2.7.7.13). Catalysed by mannose-1-phosphate guanylyltransferase: CPI83_18560.
- D-Glucose 1-phosphate <=> UDP-glucose. UTP + D-Glucose 1-phosphate <=> Diphosphate + UDP-glucose (R00289, EC 2.7.7.9). Catalysed by UTP--glucose-1-phosphate uridylyltransferase: CPI83_08285, CPI83_22680.
- N-Acetyl-alpha-D-glucosamine 1-phosphate => UDP-N-acetyl-alpha-D-glucosamine. UTP + N-Acetyl-alpha-D-glucosamine 1-phosphate <=> Diphosphate + UDP-N-acetyl-alpha-D-glucosamine (R00416, EC 2.7.7.23). Catalysed by bifunctional UDP-N-acetylglucosamine pyrophosphorylase / glucosamine-1-phosphate N-acetyltransferase: glmU (CPI83_08685).

Name of this pathway: O-Antigen nucleotide sugar biosynthesis - Rhodococcus sp. H-CA8f
KEGG pathway rhoh00541
Class: Metabolism > Glycan biosynthesis and metabolism

## Modules complete in this genome
- dTDP-L-Rha biosynthesis, Glc-1P => dTDP-L-Rha (M00793)
- GDP-L-Fuc biosynthesis, GDP-Man => GDP-L-Fuc (M01016)
